Valine, leucine and isoleucine biosynthesis in Lactiplantibacillus plantarum WCFS1
Subsystem of model_lplantarum_diamond (BioSystemsUM/merlinv4_paper), a genome-scale metabolic model of Lactiplantibacillus plantarum WCFS1. It holds 6 reactions and 2 genes.

1. (S)-2-Acetolactate + CO2 <=> 2 Pyruvate (R00226__in), EC 2.2.1.6
   (S)-2-Acetolactate + CO2 ⇌ 2 Pyruvate  (inside)
   Genes: lp_1005

2. Pyruvate + 2-Oxobutanoate <=> (S)-2-Aceto-2-hydroxybutanoate + CO2 (R08648__in), EC 2.2.1.6
   2-Oxobutanoate + Pyruvate ⇌ (S)-2-Aceto-2-hydroxybutanoate + CO2  (inside)
   Genes: lp_1005

3. L-Valine + 2-Oxoglutarate <=> 3-Methyl-2-oxobutanoic acid + L-Glutamate (R01214__in), EC 2.6.1.42, 2.6.1.6
   2-Oxoglutarate + L-Valine ⇌ L-Glutamate + 3-Methyl-2-oxobutanoic acid  (inside)
   Genes: lp_2390

4. L-Leucine + 2-Oxoglutarate <=> 4-Methyl-2-oxopentanoate + L-Glutamate (R01090__in), EC 2.6.1.42, 2.6.1.67, 2.6.1.6
   L-Leucine + 2-Oxoglutarate ⇌ L-Glutamate + 4-Methyl-2-oxopentanoate  (inside)
   Genes: lp_2390

5. L-Isoleucine + 2-Oxoglutarate <=> (S)-3-Methyl-2-oxopentanoic acid + L-Glutamate (R02199__in), EC 2.6.1.42
   L-Isoleucine + 2-Oxoglutarate ⇌ L-Glutamate + (S)-3-Methyl-2-oxopentanoic acid  (inside)
   Genes: lp_2390

6. 4-Methyl-2-oxopentanoate + CO2 <=> (2S)-2-Isopropyl-3-oxosuccinate (R01652__in), EC 1.1.1.85
   4-Methyl-2-oxopentanoate + CO2 ⇌ (2S)-2-Isopropyl-3-oxosuccinate  (inside)